Citrate cycle (TCA cycle) in Salmonella paratyphi B (strain ATCC BAA-1250 / SPB7)
Subsystem of Path2Models BMID000000142156, a genome-scale metabolic model of Salmonella paratyphi B (strain ATCC BAA-1250 / SPB7). It holds 26 reactions and 63 genes.
The model assigns no subsystems; reactions are grouped by the KEGG pathway of their KEGG reaction, so a group may be only a fragment of its pathway. Arrows are two-way because the pipeline did not curate directions.

1. oxalosuccinate carboxy-lyase (2-oxoglutarate-forming) (MNXR5404_i), EC 1.1.1.41, 1.1.1.42, 4.1.1.-
   H(+) + oxalatosuccinate(3-) ⇌ CO(2) + 2-oxoglutarate  (intracellular)
   Genes: SPAB_02276 or MetaCyc_GH9O_2273_MONOMER

2. R00621 (MNXR59171_i), EC 1.2.4.2
   2 H(+) + 2-oxoglutarate + Thiamine diphosphate ⇌ CO(2) + 3-Carboxy-1-hydroxypropyl-ThPP  (intracellular)
   Genes: SPAB_02798 or SPAB_00192 or SPAB_02797

3. R03316 (MNXR59473_i), EC 1.2.4.2
   [Dihydrolipoyllysine-residue succinyltransferase] S-succinyldihydrolipoyllysine + Thiamine diphosphate ⇌ 3-Carboxy-1-hydroxypropyl-ThPP + Enzyme N6-(lipoyl)lysine  (intracellular)
   Genes: SPAB_02798 or SPAB_00192 or SPAB_02797

4. R03270 (MNXR59470_i), EC 1.2.4.1
   H(+) + [Dihydrolipoyllysine-residue acetyltransferase] S-acetyldihydrolipoyllysine + Thiamine diphosphate ⇌ 2-Hydroxyethyl-ThPP + Enzyme N6-(lipoyl)lysine  (intracellular)
   Genes: SPAB_00189 or SPAB_00190 or SPAB_00192

5. pyruvate:thiamin diphosphate acetaldehydetransferase (decarboxylating) (MNXR59103_i), EC 1.2.4.1, 2.2.1.6, 4.1.1.1
   H(+) + H(+) + pyruvate + Thiamine diphosphate ⇌ CO(2) + 2-Hydroxyethyl-ThPP  (intracellular)
   Genes: SPAB_00189 or SPAB_00147 or SPAB_00148 or SPAB_04717 or SPAB_04719 or SPAB_04846 or SPAB_04847 or SPAB_00190 or SPAB_00192 or MetaCyc_GH9O_188_MONOMER or MetaCyc_GH9O_2586_MONOMER

6. ATP:oxaloacetate carboxy-lyase (transphosphorylating;phosphoenolpyruvate-forming) (MNXR4383_i), EC 4.1.1.49
   CO(2) + ADP + phosphoenolpyruvate ⇌ ATP + oxaloacetate  (intracellular)
   Genes: SPAB_04356 or SPAB_05104 or MetaCyc_GH9O_4345_MONOMER or MetaCyc_GH9O_5094_MONOMER

7. acetyl-CoA:oxaloacetate C-acetyltransferase (thioester-hydrolysing) (MNXR1298_i), EC 2.3.3.1, 2.3.3.3, 4.1.3.7
   H2O + acetyl-CoA(4-) + oxaloacetate ⇌ H(+) + CoA + citrate  (intracellular)
   Genes: SPAB_02803 or SPAB_00071 or SPAB_00072 or SPAB_00073 or SPAB_02937 or SPAB_02938 or SPAB_02939 or SPAB_03890 or MetaCyc_GH9O_2799_MONOMER

8. citrate hydro-lyase (cis-aconitate-forming) (MNXR443_i), EC 4.2.1.3, 4.2.1.4
   H2O + cis-aconitate(3-) ⇌ citrate  (intracellular)
   Genes: SPAB_00197 or SPAB_01539 or MetaCyc_GH9O_196_MONOMER or MetaCyc_GH9O_1536_MONOMER

9. acetyl-CoA:oxaloacetate C-acetyltransferase [(pro-S)-carboxymethyl-forming, ADP-phosphorylating] (MNXR389_i), EC 2.3.3.8, 4.1.3.6
   CoA + citrate + ATP ⇌ acetyl-CoA(4-) + oxaloacetate + ADP + phosphate  (intracellular)
   Genes: SPAB_02803 or SPAB_00071 or SPAB_00072 or SPAB_00073 or SPAB_02937 or SPAB_02938 or SPAB_02939 or SPAB_03890

10. acetyl-CoA:enzyme N6-(dihydrolipoyl)lysine S-acetyltransferase (MNXR15075_i), EC 2.3.1.12
   dihydrolipoylprotein + acetyl-CoA(4-) ⇌ CoA + [Dihydrolipoyllysine-residue acetyltransferase] S-acetyldihydrolipoyllysine  (intracellular)
   Genes: SPAB_00190 or SPAB_00189 or SPAB_00192

11. pyruvate:ferredoxin 2-oxidoreductase (CoA-acetylating) (MNXR56605_i), EC 1.2.7.-, 1.2.7.1
   H(+) + CO(2) + reduced ferredoxin + acetyl-CoA(4-) ⇌ CoA + oxidized ferredoxin + pyruvate  (intracellular)
   Genes: SPAB_00189 or SPAB_00190 or SPAB_00192 or SPAB_02545 or SPAB_02655 or SPAB_04044 or SPAB_05097 or SPAB_01620

12. 2-oxoglutarate:ferredoxin oxidoreductase (decarboxylating) (MNXR3972_i), EC 1.2.7.3
   2 H(+) + CO(2) + 2 reduced ferredoxin + succinyl-CoA(5-) ⇌ CoA + 2 oxidized ferredoxin + 2-oxoglutarate  (intracellular)
   Genes: SPAB_00192 or SPAB_02797 or SPAB_02798

13. Isocitrate:NAD+ oxidoreductase (decarboxylating) (MNXR31728_i), EC 1.1.1.286, 1.1.1.41
   NAD(+) + isocitrate(3-) ⇌ NADH(2-) + CO(2) + 2-oxoglutarate  (intracellular)
   Genes: SPAB_02276

14. GTP:oxaloacetate carboxy-lyase (adding GTP;phosphoenolpyruvate-forming) (MNXR55831_i), EC 4.1.1.32
   H(+) + oxaloacetate + GTP ⇌ CO(2) + GDP(2-) + phosphoenolpyruvate  (intracellular)
   Genes: SPAB_04356 or SPAB_05104 or MetaCyc_GH9O_4345_MONOMER or MetaCyc_GH9O_5094_MONOMER

15. ITP:oxaloacetate carboxy-lyase (adding ITP; phosphoenolpyruvate-forming) (MNXR57656_i), EC 4.1.1.32, 4.1.1.49
   H(+) + CO(2) + phosphoenolpyruvate + IDP ⇌ ITP(3-) + oxaloacetate  (intracellular)
   Genes: SPAB_04356 or SPAB_05104

16. Succinate:CoA ligase (IDP-forming) (MNXR59181_i), EC 6.2.1.4
   H(+) + phosphate + IDP + succinyl-CoA(5-) ⇌ CoA + succinate(2-) + ITP(3-)  (intracellular)
   Genes: SPAB_02794 or SPAB_02796

17. Succinate:CoA ligase (ADP-forming) (MNXR4958_i), EC 6.2.1.4, 6.2.1.5
   ADP + phosphate + succinyl-CoA(5-) ⇌ CoA + succinate(2-) + ATP  (intracellular)
   Genes: SPAB_02794 or SPAB_02796

18. Succinate:CoA ligase (GDP-forming) (MNXR55927_i), EC 6.2.1.4
   H(+) + CoA + succinate(2-) + GTP ⇌ GDP(2-) + phosphate + succinyl-CoA(5-)  (intracellular)
   Genes: SPAB_02794 or SPAB_02796

19. succinyl-CoA:enzyme N6-(dihydrolipoyl)lysine S-succinyltransferase (MNXR15076_i), EC 2.3.1.61
   dihydrolipoylprotein + succinyl-CoA(5-) ⇌ CoA + [Dihydrolipoyllysine-residue succinyltransferase] S-succinyldihydrolipoyllysine  (intracellular)
   Genes: SPAB_02797 or SPAB_00192 or SPAB_02798

20. Succinate:ubiquinone oxidoreductase (MNXR35686_i), EC 1.3.5.1
   succinate(2-) + Ubiquinone ⇌ Ubiquinol + fumarate(2-)  (intracellular)
   Genes: SPAB_02799 or SPAB_02800 or SPAB_02801 or SPAB_02802 or SPAB_05471 or SPAB_05472 or SPAB_05473 or SPAB_05474

21. (S)-malate hydro-lyase (fumarate-forming) (MNXR2338_i), EC 4.2.1.2
   H2O + fumarate(2-) ⇌ (S)-malate  (intracellular)
   Genes: SPAB_01850 or SPAB_01851 or SPAB_02761 or SPAB_02762 or SPAB_05302 or MetaCyc_GH9O_1847_MONOMER or MetaCyc_GH9O_2758_MONOMER

22. (S)-malate:NAD+ oxidoreductase (MNXR3464_i), EC 1.1.1.299, 1.1.1.37, 1.1.1.38
   H(+) + NADH(2-) + oxaloacetate ⇌ NAD(+) + (S)-malate  (intracellular)
   Genes: SPAB_04185

23. enzyme N6-(dihydrolipoyl)lysine:NAD+ oxidoreductase (MNXR60456_i), EC 1.8.1.4
   H(+) + NADH(2-) + Enzyme N6-(lipoyl)lysine ⇌ dihydrolipoylprotein + NAD(+)  (intracellular)
   Genes: SPAB_00192 or SPAB_02797 or SPAB_02798 or SPAB_00189 or SPAB_00190

24. Pyruvate:carbon-dioxide ligase (ADP-forming) (MNXR4112_i), EC 6.4.1.1
   pyruvate + ATP + bicarbonate ⇌ H(+) + oxaloacetate + ADP + phosphate  (intracellular)
   Genes: SPAB_00065 or SPAB_00066 or SPAB_00067 or SPAB_02755 or SPAB_02756 or SPAB_04177 or SPAB_04178 or SPAB_04179

25. Isocitrate:NADP+ oxidoreductase (MNXR35657_i), EC 1.1.1.42
   H(+) + oxalatosuccinate(3-) + NADPH ⇌ NADP(+) + isocitrate(3-)  (intracellular)
   Genes: SPAB_02276

26. isocitrate hydro-lyase (cis-aconitate-forming) (MNXR30609_i), EC 4.2.1.3
   H2O + cis-aconitate(3-) ⇌ isocitrate(3-)  (intracellular)
   Genes: SPAB_00197 or SPAB_01539

Genes: SPAB_00189, SPAB_00147, SPAB_00148, SPAB_04717, SPAB_04719, SPAB_04846, SPAB_04847, SPAB_00190, SPAB_00192, MetaCyc_GH9O_188_MONOMER, MetaCyc_GH9O_2586_MONOMER, SPAB_02797, SPAB_02798, SPAB_04356, SPAB_05104, MetaCyc_GH9O_4345_MONOMER, MetaCyc_GH9O_5094_MONOMER, SPAB_02794, SPAB_02796, SPAB_02276, MetaCyc_GH9O_2273_MONOMER, SPAB_01850, SPAB_01851, SPAB_02761, SPAB_02762, SPAB_05302, MetaCyc_GH9O_1847_MONOMER, MetaCyc_GH9O_2758_MONOMER, SPAB_00197, SPAB_01539, MetaCyc_GH9O_196_MONOMER, MetaCyc_GH9O_1536_MONOMER, SPAB_02803, SPAB_00071, SPAB_00072, SPAB_00073, SPAB_02937, SPAB_02938, SPAB_02939, SPAB_03890, MetaCyc_GH9O_2799_MONOMER, SPAB_04185, SPAB_02545, SPAB_02655, SPAB_04044, SPAB_05097, SPAB_01620, SPAB_00065, SPAB_00066, SPAB_00067, SPAB_02755, SPAB_02756, SPAB_04177, SPAB_04178, SPAB_04179, SPAB_02799, SPAB_02800, SPAB_02801, SPAB_02802, SPAB_05471, SPAB_05472, SPAB_05473, SPAB_05474